Bacterial chemotaxis - Sphingorhabdus sp. M41
KEGG pathway sphg02030
Organism: Sphingorhabdus sp. M41 (Prokaryotes > Bacteria > Alphaproteobacteria > Sphingorhabdus)
Derived from the reference map by orthology, which does not show that the pathway is active here.
Class: Cellular Processes > Cell motility

[Interactions and regulation (reference wiring, genes placed by orthology)]
- AZE99_12910 [cheA] activates AZE99_12890 [cheY]/AZE99_12915 [cheY] and AZE99_12895 [cheB] by phosphorylation.
- AZE99_12890 [cheY]/AZE99_12915 [cheY] acts indirectly on the complex of AZE99_12855 [fliN] + AZE99_12715 [fliM] + AZE99_12795 [fliG].
- The complex of AZE99_12855 [fliN] + AZE99_12715 [fliM] + AZE99_12795 [fliG] acts indirectly on the complex of AZE99_12925 [motA] + AZE99_12875 [motB].
- AZE99_12855 [fliN] inhibits AZE99_12890 [cheY]/AZE99_12915 [cheY] by dephosphorylation.

[Genes]
- AZE99_12910: chemotaxis protein CheA [K03407; EC 2.7.13.3]
- AZE99_12905: chemotaxis protein CheW [K03408]
- AZE99_12890: hypothetical protein [K03413]
- AZE99_12915: Fis family transcriptional regulator [K03413]
- AZE99_12895: chemotaxis response regulator protein-glutamate methylesterase [K03412; EC 3.1.1.61, 3.5.1.44]
- AZE99_12885: chemotaxis protein CheD [K03411; EC 3.5.1.44]
- AZE99_12900: chemotaxis protein CheR [K00575; EC 2.1.1.80]
- AZE99_12795: flagellar motor switch protein FliG [K02410]
- AZE99_12715: flagellar motor switch protein FliM [K02416]
- AZE99_12855: flagellar motor switch protein FliN [K02417]
- AZE99_12925: flagellar motor stator protein MotA [K02556]
- AZE99_12875: flagellar motor protein MotB [K02557]
